Sulfur metabolism in Staphylococcus aureus subsp. aureus T0131
Subsystem of 1006543.3 (emmamglass/PATHGENN), a genome-scale metabolic model of Staphylococcus aureus subsp. aureus T0131. It holds 4 reactions and 8 genes.
The model file names no subsystems; reactions are grouped by the subsystem or pathway that their identifiers have in BiGG, VMH, KEGG or MetaCyc, so a group may be only a fragment of its pathway.
Gene identifiers with a prefix, such as aae:aq_1630, appear to be sequence matches in KEGG and can belong to other species.

reaction | equation | compartment | EC | gene rule | PMID
3'-Phospho-5'-Adenylyl Sulfate 3'-Phosphohydrolase | H2O + 3-phosphoadenylylsulfate → Phosphate + APS | cytosol | 3.1.3.7 | aae:aq_1630 or sam:MW1647 | -
L-Homocysteine Hydrogen-Sulfide-Lyase (Deaminating; 2-Oxobutanoate-Forming) | H2O + Homocysteine → NH3 + H+ + 2-Oxobutyrate + H2S | cytosol | 4.4.1.2 | sac:SACOL0503 | -
alkanesulfonate, reduced-FMN:oxygen oxidoreductase | Alkanesulfonate + O2 + FMNH2 ⇌ H2O + FMN + Sulfite + RCHO | cytosol | 1.14.14.5 | ava:Ava_2443 or pam:PANA_1376 or sam:MW0316 | -
thiosulfate:6-decylubiquinone oxidoreductase | Decylubiquinone + 2 H2S2O3 ⇌ Decylubiquinol + Tetrathionate | cytosol | 1.8.5.2 | sah:SaurJH1_0747 or clg:Calag_1231 | -